Phospholipid Biosynthesis CL(16:1(9Z)/16:1(9Z)/19:0cycw7/16:1(9Z)) (SMP0121879, PW123187)

Organism: Pseudomonas aeruginosa
Category: Metabolite Pathway / Metabolic
Propagated by homology from SMP0001569

Description
Phospholipids are membrane components in P. aeruginosa. All phospholipids contain sn-glycerol-3-phosphate esterified with fatty acids at the sn-1 and sn-2 positions. The reaction starts from a glycerone phosphate (dihydroxyacetone phosphate) produced in glycolysis. The glycerone phosphate is transformed into an sn-glycerol 3-phosphate (glycerol 3 phosphate) by NADPH-driven glycerol-3-phosphate dehydrogenase. sn-Glycerol 3-phosphate is transformed to a 1-acyl-sn-glycerol 3-phosphate (lysophosphatidic acid). This can be achieved by an sn-glycerol-3-phosphate acyltransferase that interacts either with a long-chain acyl-CoA or with an acyl-[acp]. The 1-acyl-sn-glycerol 3-phosphate is transformed into a 1,2-diacyl-sn-glycerol 3-phosphate (phosphatidic acid) through a 1-acylglycerol-3-phosphate O-acyltransferase. This compound is then converted into a CPD-diacylglycerol through a CTP phosphatidate cytididyltransferase. CPD-diacylglycerol can be transformed either into an L-1-phosphatidylserine or an L-1-phosphatidylglycerol-phosphate through a phosphatidylserine synthase or a phosphatidylglycerophosphate synthase, respectively. The L-1-phosphatidylserine transforms into L-1-phosphatidylethanolamine through a phosphatidylserine decarboxylase. On the other hand, L-1-phosphatidylglycerol-phosphate gets transformed into an L-1-phosphatidyl-glycerol through a phosphatidylglycerophosphatase. These 2 products combine to produce a cardiolipin and an ethanolamine. The L-1 phosphatidyl-glycerol can also interact with cardiolipin synthase resulting in a glycerol and a cardiolipin.

Proteins
Cardiolipin synthase A (clsA, B7V5T6); acyl-[acp]; Phosphatidylserine decarboxylase proenzyme (psd, A6VD70); Glycerol-3-phosphate acyltransferase (plsB, B7V2U0)

Metabolites
CDP-DG(16:1(9Z)/16:1(9Z)); CDP-DG(19:0cycw7/16:1(9Z)); CL(16:1(9Z)/16:1(9Z)/19:0cycw7/16:1(9Z)); Carbon dioxide; Coenzyme A; Cytidine monophosphate; Cytidine triphosphate; Dihydroxyacetone phosphate; Ethanolamine; Glycerol; Glycerol 3-phosphate; Hydrogen Ion; L-Serine; LPA(16:1(9Z)/0:0); NADP; NADPH; PA(16:1(9Z)/16:1(9Z)); PE(16:1(9Z)/16:1(9Z)); PG(16:1(9Z)/16:1(9Z)); PG(19:0cycw7/16:1(9Z)); PGP(19:0cycw7/16:1(9Z)); PS(16:1(9Z)/16:1(9Z)); Palmitoleyl-CoA; Phosphate; Pyrophosphate; Water; a holo-[acyl-carrier protein]

Reactions
1. Dihydroxyacetone phosphate + Hydrogen Ion + NADPH => NADP + Glycerol 3-phosphate; catalysed by glycerol-3-phosphate dehydrogenase (aerobic); EC 1.1.1.94
2. Palmitoleyl-CoA + Glycerol 3-phosphate => Coenzyme A + LPA(16:1(9Z)/0:0); catalysed by Glycerol-3-phosphate acyltransferase (plsB)
3. LPA(16:1(9Z)/0:0) + acyl-[acp] => a holo-[acyl-carrier protein] + PA(16:1(9Z)/16:1(9Z)); EC 2.3.1.51
4. Cytidine triphosphate + Hydrogen Ion + PA(16:1(9Z)/16:1(9Z)) => CDP-DG(16:1(9Z)/16:1(9Z)) + Pyrophosphate
5. L-Serine + CDP-DG(16:1(9Z)/16:1(9Z)) => Cytidine monophosphate + PS(16:1(9Z)/16:1(9Z)) + Hydrogen Ion
6. PS(16:1(9Z)/16:1(9Z)) + Hydrogen Ion => PE(16:1(9Z)/16:1(9Z)) + Carbon dioxide; catalysed by Phosphatidylserine decarboxylase proenzyme (psd)
7. LPA(16:1(9Z)/0:0) + Palmitoleyl-CoA => Coenzyme A + PA(16:1(9Z)/16:1(9Z))
8. acyl-[acp] + Glycerol 3-phosphate => a holo-[acyl-carrier protein] + LPA(16:1(9Z)/0:0); catalysed by Glycerol-3-phosphate acyltransferase (plsB); EC 2.3.1.15
9. CDP-DG(19:0cycw7/16:1(9Z)) + Glycerol 3-phosphate => Cytidine monophosphate + Hydrogen Ion + PGP(19:0cycw7/16:1(9Z)); EC 2.7.8.5
10. Water + PGP(19:0cycw7/16:1(9Z)) => PG(19:0cycw7/16:1(9Z)) + Phosphate; catalysed by phosphatidylglycerophosphatase
11. PG(16:1(9Z)/16:1(9Z)) + PG(19:0cycw7/16:1(9Z)) => Glycerol + CL(16:1(9Z)/16:1(9Z)/19:0cycw7/16:1(9Z)); catalysed by cardiolipin synthase (clsA); EC 2.7.8.-
12. PE(16:1(9Z)/16:1(9Z)) + PG(19:0cycw7/16:1(9Z)) => Ethanolamine + CL(16:1(9Z)/16:1(9Z)/19:0cycw7/16:1(9Z))

Linked pathways
Glycolysis and Pyruvate Dehydrogenase (SMP0000807) via Dihydroxyacetone phosphate

References
PMID 17038190, PMID 28767643, PMID 8654980, PMID 10984043, PMID 19047519